Gut microbiome atlas model msp_0318: Phenylpropanoid biosynthesis
Organism: Alistipes indistinctus (metagenomic species pangenome msp_0318)
4 reactions.
The model file names no subsystems; reactions are grouped by the subsystem or pathway that their identifiers have in BiGG, VMH, KEGG or MetaCyc, so a group may be only a fragment of its pathway.

- H+ + 4-Coumarate -> CO2 + 4-Vinylphenol in the cytosol. phenylacrylic acid decarboxylase (EC 4.1.1.-), no gene assigned.
- H+ + Caffeate -> CO2 + 3,4-Dihydroxystyrene in the cytosol. rxn02415 (EC 4.1.1.-), no gene assigned.
- H2O + beta-D-Glucosyl-2-coumarinate -> D-Glucose + 2-Coumarinate in the cytosol. beta-D-Glucosyl-2-coumarinate glucohydrolase (EC 3.2.1.21), no gene assigned.
- S-Adenosyl-L-methionine + 5-Hydroxyferuloyl-CoA <-> S-Adenosyl-homocysteine + H+ + Sinapoyl-CoA in the cytosol. S-adenosyl-L-methionine:caffeoyl-CoA 3-O-methyltransferase (EC 2.1.1.104), no gene assigned.